A KEGG organism pathway
Organism: Helicobacter pylori Lithuania75 (Prokaryotes > Bacteria > Campylobacterota > Helicobacter)
The steps and any description are KEGG's general ones. This genome's genes are matched to them by orthology.

Genes:
  HPLT_02910: endonuclease III [K10773; EC 3.2.2.-, 4.2.99.18]
  HPLT_06760: uracil-DNA glycosylase [K03648; EC 3.2.2.27]
  HPLT_00745: DNA glycosylase MutY [K03575; EC 3.2.2.31]
  HPLT_03245: hypothetical protein [K21929; EC 3.2.2.27]
  HPLT_07595: exodeoxyribonuclease III [K01142; EC 3.1.11.2]
  HPLT_01770: single-stranded-DNA specific exonuclease [K07462; EC 3.1.-.-]
  ligA (HPLT_03055): NAD-dependent DNA ligase LigA [K01972; EC 6.5.1.2]

This pathway is Base excision repair - Helicobacter pylori Lithuania75.
KEGG pathway hph03410
Class: Genetic Information Processing > Replication and repair
